# Cardiolipin Biosynthesis CL(8:0/14:0/14:0/i-21:0) (SMP0230157)

Organism: Homo sapiens
Category: Metabolite Pathway / Metabolic

## Summary
Cardiolipin (CL) is an important component of the inner mitochondrial membrane where it constitutes about 20% of the total lipid composition. It is essential for the optimal function of numerous enzymes that are involved in mitochondrial energy metabolism (Wikipedia). Cardiolipin biosynthesis occurs mainly in the mitochondria, but there also exists an alternative synthesis route for CDP-diacylglycerol that takes place in the endoplasmic reticulum. This second route may supplement this pathway. All membrane-localized enzymes are coloured dark green in the image. First, dihydroxyacetone phosphate (or glycerone phosphate) from glycolysis is used by the cytosolic enzyme glycerol-3-phosphate dehydrogenase [NAD(+)] to synthesize sn-glycerol 3-phosphate. Second, the mitochondrial outer membrane enzyme glycerol-3-phosphate acyltransferase esterifies an acyl-group to the sn-1 position of sn-glycerol 3-phosphate to form 1-acyl-sn-glycerol 3-phosphate (lysophosphatidic acid or LPA). Third, the enzyme 1-acyl-sn-glycerol-3-phosphate acyltransferase converts LPA into phosphatidic acid (PA or 1,2-diacyl-sn-glycerol 3-phosphate) by esterifying an acyl-group to the sn-2 position of the glycerol backbone. PA is then transferred to the inner mitochondrial membrane to continue cardiolipin synthesis. Fourth, magnesium-dependent phosphatidate cytidylyltransferase catalyzes the conversion of PA into CDP-diacylglycerol. Fifth, CDP-diacylglycerol--glycerol-3-phosphate 3-phosphatidyltransferase synthesizes phosphatidylglycerophosphate (PGP). Sixth, phosphatidylglycerophosphatase and protein-tyrosine phosphatase dephosphorylates PGP to form phosphatidylglycerol (PG). Last, cardiolipin synthase catalyzes the synthesis of cardiolipin by transferring a phosphatidyl group from a second CDP-diacylglycerol to PG. It requires a divalent metal cation cofactor.

## Reactions among these elements
1. Dihydroxyacetone phosphate + NADH => Glycerol 3-phosphate + NAD; catalyst: Glycerol-3-phosphate dehydrogenase [NAD(+)], cytoplasmic (GPD1)
2. Octanoyl-CoA + Glycerol 3-phosphate => Coenzyme A + LysoPA(8:0/0:0); catalyst: Glycerol-3-phosphate acyltransferase (GPAM)
3. LysoPA(8:0/0:0) + Tetradecanoyl-CoA  => Coenzyme A + PA(8:0/14:0); catalyst: 1-Acyl-sn-glycerol-3-phosphate acyltransferase epsilon

## Proteins
Glycerol-3-phosphate dehydrogenase [NAD(+)], cytoplasmic (GPD1, P21695); 1-Acyl-sn-glycerol-3-phosphate acyltransferase epsilon (AGPAT5, Q9NUQ2); Phosphatidate cytidylyltransferase 2 (CDS2, O95674); CDP-diacylglycerol--glycerol-3-phosphate 3-phosphatidyltransferase, mitochondrial (PGS1, Q32NB8); Phosphatidylglycerophosphatase and protein-tyrosine phosphatase 1 (PTPMT1, Q8WUK0); Cardiolipin synthase (CRLS1, Q9UJA2); Glycerol-3-phosphate acyltransferase

## Genes in the diagram
GPAM

## Metabolites
Coenzyme A; Cytidine monophosphate; Cytidine triphosphate; Dihydroxyacetone phosphate; Glycerol 3-phosphate; Hydrogen Ion; LysoPA(8:0/0:0); NAD; NADH; Octanoyl-CoA; PA(8:0/14:0); PG(16:0/16:0); Phosphate; Pyrophosphate; Tetradecanoyl-CoA ; Water

## References
PMID 16678169, PMID 21173190, PMID 22409430, PMID 18238778, PMID 24549054, PMID 7772607, PMID 14702039, PMID 17974005